Reactions with no subsystem in Shewanella pealeana (strain ATCC 700345 / ANG-SQ1) (part 5 of 6)
Subsystem of Path2Models BMID000000141049, a genome-scale metabolic model of Shewanella pealeana (strain ATCC 700345 / ANG-SQ1). It holds 856 reactions and 701 genes.

reaction | equation | compartment | EC | gene rule | PMID
MNXR22344_i | H2O + (2E)-3-[(3aS,4S,5R,7aS)-5-hydroxy-7a-methyl-1-oxo-octahydro-1H-inden-4-yl]prop-2-enoyl-CoA <=> 3-[(3aS,4S,5R,7aS)-5-hydroxy-7a-methyl-1-oxo-octahydro-1H-inden-4-yl]-3-hydroxypropanoyl-CoA | intracellular | 4.2.1.- | - | -
MNXR62675_i | H(+) + NADH(2-) + propanoyl-CoA <=> CoA + NAD(+) + propanal | intracellular | 1.2.1.- | MetaCyc_GHG5_2221_MONOMER | -
R03758 | 2 H(+) + L-2-amino-3-oxobutanoate <=> ammonioacetone + CO(2) | intracellular | 1.1.1.103 | - | -
MNXR64061_i | H(+) + 2-carboxyl-cerotoyl-CoA <=> hexacosanoyl-CoA + CO(2) | intracellular | 6.4.1.3 | MetaCyc_GHG5_2941_MONOMER | -
MNXR2041_i | diphosphate(3-) + AMP + octanoyl-CoA(4-) <=> CoA + ATP + octanoate | intracellular | 6.2.1.2, 6.2.1.3 | MetaCyc_GHG5_2230_MONOMER or MetaCyc_GHG5_2254_MONOMER or MetaCyc_GHG5_2575_MONOMER | -
MNXR55353_i | diphosphate(3-) + (Z)-15-tetracosenoyl-CoA + AMP <=> CoA + ATP + nervonate | intracellular | 6.2.1.3 | MetaCyc_GHG5_2230_MONOMER or MetaCyc_GHG5_2254_MONOMER or MetaCyc_GHG5_2575_MONOMER | -
MNXR64141_i | diphosphate(3-) + AMP + a 3-methyl-branched 2,3,4-saturated fatty acyl-CoA <=> CoA + ATP + a 3-methyl-branched 2,3,4-saturated fatty acid | intracellular | 6.2.1.- | MetaCyc_GHG5_2230_MONOMER or MetaCyc_GHG5_2254_MONOMER or MetaCyc_GHG5_2575_MONOMER | -
MNXR21418_i | a carboxy-adenylated small subunit of molybdopterin synthase + diphosphate(3-) <=> a small subunit of molybdopterin synthase + ATP | intracellular | 2.7.7.80 | - | -
MNXR63502_i | H(+) + ATP + molybdopterin(3-) <=> diphosphate(3-) + adenylyl-molybdopterin | intracellular | 2.7.7.75 | MetaCyc_GHG5_4272_MONOMER | -
adenylyl-molybdopterin:molybdate molybdate transferase (AMP-forming) | H(+) + molybdic acid + adenylyl-molybdopterin <=> 3 H(+) + AMP + H2O + MoO2-molybdopterin cofactor | intracellular | 2.10.1.1 | MetaCyc_GHG5_4272_MONOMER | -
MNXR2015_i | diphosphate(3-) + AMP + linoleoyl-CoA(4-) <=> CoA + linoleate + ATP | intracellular | 6.2.1.3 | MetaCyc_GHG5_2230_MONOMER or MetaCyc_GHG5_2254_MONOMER or MetaCyc_GHG5_2575_MONOMER | -
RXN66-483 | a 2-methyl branched 2,3,4-saturated fatty acid: + CoA + ATP <=> a 2-methyl branched 2,3,4-saturated fatty acyl-CoA: + diphosphate(3-) + AMP | intracellular | - | MetaCyc_GHG5_2230_MONOMER or MetaCyc_GHG5_2254_MONOMER or MetaCyc_GHG5_2575_MONOMER | -
MNXR62726_i | diphosphate(3-) + AMP + eicosapentaenoyl-CoA <=> CoA + all-cis-5,8,11,14,17-icosapentaenoate + ATP | intracellular | 6.2.1.3 | MetaCyc_GHG5_2230_MONOMER or MetaCyc_GHG5_2254_MONOMER or MetaCyc_GHG5_2575_MONOMER | -
MNXR55347_i | diphosphate(3-) + AMP + α-linolenoyl-CoA <=> CoA + ATP + alpha-linolenate | intracellular | 6.2.1.3 | MetaCyc_GHG5_2230_MONOMER or MetaCyc_GHG5_2254_MONOMER or MetaCyc_GHG5_2575_MONOMER | -
MNXR1994_i | caprate + CoA + ATP <=> diphosphate(3-) + AMP + decanoyl-CoA | intracellular | 6.2.1.3 | MetaCyc_GHG5_2230_MONOMER or MetaCyc_GHG5_2254_MONOMER or MetaCyc_GHG5_2575_MONOMER | -
MNXR1984_i | H2O + decanoyl-CoA <=> H(+) + caprate + CoA | intracellular | 3.1.2.2, 3.1.2.20 | - | -
MNXR22359_i | diphosphate(3-) + AMP + 3,24-dioxocholest-4-en-26-oyl-CoA <=> CoA + ATP + 3,24-dioxo-cholest-4-en-26-oate | intracellular | 6.2.1.- | - | -
MNXR62686_i | 2 H(+) + propanoyl-CoA + 3,24-dioxo-cholest-4-en-26-oate <=> 3-oxo-24-(isopropanoyl)-cholest-4,24-dien-26-oyl-CoA + H2O | intracellular | 3.1.2.- | - | -
MNXR22361_i | H(+) + 3-oxo-24-(isopropanoyl)-cholest-4,24-dien-26-oyl-CoA + ADP + phosphate <=> 3-oxo-24-ethyl-cholest-4,24-dien-26-oyl-CoA + ATP + bicarbonate | intracellular | 6.4.1.- | - | -
MNXR6776_i | oxaloacetate + phosphate <=> bicarbonate + phosphoenolpyruvate | intracellular | 4.1.1.31 | MetaCyc_GHG5_248_MONOMER | -
MNXR20175_i | H(+) + a carboxylated-biotinylated [BCCP dimer] + ADP + phosphate <=> ATP + bicarbonate + a biotinylated [BCCP dimer] | intracellular | 6.3.4.14 | - | -
MNXR62080_i | H(+) + ADP + phosphate + (S)-methylmalonyl-CoA <=> ATP + bicarbonate + propanoyl-CoA | intracellular | 6.4.1.3 | MetaCyc_GHG5_2941_MONOMER | -
MNXR61478_i | H2O + oxaloacetate + propanoyl-CoA <=> H(+) + CoA + (2S,3S)-2-methylcitrate(3-) | intracellular | 2.3.3.5 | MetaCyc_GHG5_2432_MONOMER | -
MNXR63875_i | a biotinylated [BCCP dimer] + malonyl-CoA <=> a carboxylated-biotinylated [BCCP dimer] + acetyl-CoA(4-) | intracellular | 6.4.1.2 | - | -
MNXR63950_i | CoA + 3-oxo-5,6-dehydrosuberyl-CoA <=> acetyl-CoA(4-) + 2,3-dehydroadipyl-CoA | intracellular | 2.3.1.16, 2.3.1.n11 | MetaCyc_GHG5_17_MONOMER | -
MNXR63951_i | H2O + 2,3-dehydroadipyl-CoA <=> 3-hydroxyadipyl-CoA | intracellular | 4.2.1.17 | MetaCyc_GHG5_2240_MONOMER or MetaCyc_GHG5_2260_MONOMER or MetaCyc_GHG5_2262_MONOMER or MetaCyc_GHG5_2275_MONOMER or MetaCyc_GHG5_2922_MONOMER or MetaCyc_GHG5_2923_MONOMER or MetaCyc_GHG5_2942_MONOMER or MetaCyc_GHG5_3737_MONOMER or MetaCyc_GHG5_3878_MONOMER | -
MNXR63213_i | CoA + 3-oxoadipyl-CoA(5-) <=> acetyl-CoA(4-) + succinyl-CoA | intracellular | 2.3.1.174 | MetaCyc_GHG5_17_MONOMER | -
MNXR64188_i | H(+) + CoA + succinate(2-) + GTP <=> GDP(2-) + phosphate + succinyl-CoA | intracellular | 6.2.1.4 | MetaCyc_GHG5_1880_MONOMER | -
MNXR63343_i | H(+) + N(2)-succinyl-L-ornithinate(1-) + CoA <=> L-ornithinium(1+) + succinyl-CoA | intracellular | 2.3.1.109 | MetaCyc_GHG5_3679_MONOMER | -
MNXR61879_i | H(+) + CoA + N(2)-(3-carboxylatopropionyl)-L-arginine(1-) <=> L-argininium(1+) + succinyl-CoA | intracellular | 2.3.1.109 | MetaCyc_GHG5_3679_MONOMER | -
MNXR64187_i | ADP + phosphate + succinyl-CoA <=> CoA + succinate(2-) + ATP | intracellular | 6.2.1.5 | MetaCyc_GHG5_1880_MONOMER or MetaCyc_GHG5_1879_MONOMER | -
R02508 | H(+) + succinate(2-) + cystathionine <=> L-cysteine zwitterion + O-succinyl-L-homoserinate(1-) | intracellular | 2.5.1.48 | Spea_0560 | -
MNXR21031_i | (5-hydroxyindol-3-yl)acetaldehyde + L-cysteine zwitterion <=> 5-hydroxyindole thiazolidine carboxylate + H2O | intracellular | - | - | -
MNXR61630_i | 3-oxo monocarboxylic acid + succinyl-CoA <=> 3-oxo-fatty acyl-CoA(4-) + succinate(2-) | intracellular | 2.8.3.5 | MetaCyc_GHG5_2946_MONOMER or MetaCyc_GHG5_2947_MONOMER | -
MNXR64155_i | acetoacetate + succinyl-CoA <=> succinate(2-) + acetoacetyl-CoA | intracellular | 2.8.3.5 | MetaCyc_GHG5_2946_MONOMER or MetaCyc_GHG5_2947_MONOMER | -
MNXR61623_i | acetoacetate + butanoyl-CoA <=> butyrate + acetoacetyl-CoA | intracellular | 2.8.3.9 | - | -
MNXR10776_i | H(+) + butyrate + 1,2-dibutyrin <=> tributyrin + H2O | intracellular | 3.1.1.13, 3.1.1.2, 3.1.1.3 | MetaCyc_GHG5_95_MONOMER or MetaCyc_GHG5_1430_MONOMER | -
MNXR64196_i | H2O + (S)-2,3,4,5-tetrahydrodipicolinate(2-) + succinyl-CoA <=> CoA + L-2-succinylamino-6-oxoheptanedioate(3-) | intracellular | 2.3.1.117 | MetaCyc_GHG5_3031_MONOMER | -
MNXR55552_i | H(+) + guanosine 3',5'-bis(diphosphate) + AMP <=> ATP + GDP(2-) | intracellular | 2.7.6.5 | MetaCyc_GHG5_1229_MONOMER or MetaCyc_GHG5_4053_MONOMER | -
MNXR63988_i | H2O + dGDP + an oxidized NrdH glutaredoxin-like protein <=> GDP(2-) + a reduced NrdH glutaredoxin-like protein | intracellular | 1.17.4.- | - | -
MNXR63987_i | H2O + dADP + an oxidized NrdH glutaredoxin-like protein <=> ADP + a reduced NrdH glutaredoxin-like protein | intracellular | 1.17.4.- | - | -
MNXR62119_i | CDP + an oxidized NrdH glutaredoxin-like protein <=> H2O + dCDP + a reduced NrdH glutaredoxin-like protein | intracellular | 1.17.4.- | - | -
MNXR63986_i | UDP + a reduced NrdH glutaredoxin-like protein <=> H2O + dUDP + an oxidized NrdH glutaredoxin-like protein | intracellular | 1.17.4.- | - | -
Itaconate:CoA ligase (GDP-forming) | H(+) + CoA + itaconate(2-) + GTP <=> itaconyl-CoA(5-) + GDP(2-) + phosphate | intracellular | 6.2.1.4 | MetaCyc_GHG5_1880_MONOMER | -
TDPFUCACTRANS-RXN.c | H(+) + CoA + dTDP-4-acetamido-4,6-dideoxy-D-galactose <=> dTDP-4-amino-4,6-dideoxy-D-galactose + acetyl-CoA(4-) | intracellular | 2.3.1.-, 2.3.1.210 | - | -
MNXR22346_i | H2O + 3-[(3aS,4S,5R,7aS)-5-hydroxy-7a-methyl-1-oxo-octahydro-1H-inden-4-yl]-3-oxopropanoyl-CoA <=> H(+) + 3-[(3aS,4S,5R,7aS)-5-hydroxy-7a-methyl-1-oxo-octahydro-1H-indene-4-carboxylate + acetyl-CoA(4-) | intracellular | 3.1.2.- | - | -
MNXR22800_i | 2 a biotinylated [BCCP monomer] <=> a biotinylated [BCCP dimer] | intracellular | - | - | -
MNXR61613_i | pyruvate + 3'-phospho-L-histidine <=> a [protein]-L-histidine + phosphoenolpyruvate | intracellular | 2.7.3.9 | MetaCyc_GHG5_1063_MONOMER or MetaCyc_GHG5_2090_MONOMER | -
MNXR19579_i | H(+) + a protein N-phospho-L-histidine + ADP <=> ATP + a [protein]-L-histidine | intracellular | 2.7.13.3 | MetaCyc_GHG5_358_MONOMER or MetaCyc_GHG5_591_MONOMER or MetaCyc_GHG5_761_MONOMER or MetaCyc_GHG5_917_MONOMER or MetaCyc_GHG5_1822_MONOMER or MetaCyc_GHG5_1833_MONOMER or MetaCyc_GHG5_1843_MONOMER or MetaCyc_GHG5_2185_MONOMER or MetaCyc_GHG5_2409_MONOMER or MetaCyc_GHG5_2498_MONOMER or MetaCyc_GHG5_2646_MONOMER or MetaCyc_GHG5_2684_MONOMER or MetaCyc_GHG5_2953_MONOMER or MetaCyc_GHG5_3079_MONOMER or MetaCyc_GHG5_3183_MONOMER or MetaCyc_GHG5_3676_MONOMER or MetaCyc_GHG5_3772_MONOMER or MetaCyc_GHG5_3800_MONOMER or MetaCyc_GHG5_4108_MONOMER or MetaCyc_GHG5_4266_MONOMER or MetaCyc_GHG5_4283_MONOMER or MetaCyc_GHG5_310_MONOMER or MetaCyc_GHG5_668_MONOMER or MetaCyc_GHG5_1227_MONOMER or MetaCyc_GHG5_3871_MONOMER | -
MNXR61828_i | H2O + phosphoenolpyruvate + an N-acyl-D-mannosamine 6-phosphate <=> N-acylneuraminate 9-phosphate + phosphate | intracellular | 2.5.1.57 | MetaCyc_GHG5_55_MONOMER | -
MNXR63935_i | Dimethylallyl diphosphate + polynucleotide <=> diphosphate(3-) + a tRNA containing N6-dimethylallyladenosine | intracellular | 2.5.1.75 | MetaCyc_GHG5_3705_MONOMER | -
MNXR63945_i | H(+) + diphosphate(3-) + GTP <=> H(+) + guanosine 3'-diphosphate 5'-triphosphate + H2O | intracellular | 3.1.7.2 | MetaCyc_GHG5_4053_MONOMER | -
MNXR20434_i | ATP + a glutamine synthase <=> diphosphate(3-) + adenylyl-glutamine synthase | intracellular | 2.7.7.42 | MetaCyc_GHG5_3641_MONOMER | -
MNXR20176_i | a biotinylated [BCCP monomer] + diphosphate(3-) + AMP <=> a [biotin-carboxyl-carrier protein monomer] + ATP + biotin | intracellular | 6.3.4.15 | MetaCyc_GHG5_180_MONOMER | -
MNXR14612_i | diphosphate(3-) + RNA <=> RNA + ribonucleoside triphosphate | intracellular | 2.7.7.48, 2.7.7.6 | MetaCyc_GHG5_192_MONOMER or MetaCyc_GHG5_193_MONOMER or MetaCyc_GHG5_224_MONOMER | -
MNXR17217_i | RNA + ribonucleoside diphosphate <=> RNA + phosphate | intracellular | 2.7.7.56, 2.7.7.8 | MetaCyc_GHG5_4018_MONOMER or MetaCyc_GHG5_3198_MONOMER | -
MNXR61660_i | RNA + H2O <=> a 3' phosphooligonucleotide + nucleoside 3'-phosphate | intracellular | 3.1.27.1, 3.1.27.5 | MetaCyc_GHG5_2631_MONOMER or MetaCyc_GHG5_2710_MONOMER or MetaCyc_GHG5_3919_MONOMER | -
2'-Deoxyribonucleoside triphosphate:oxydized-thioredoxin 2'-oxidoreductase | thioredoxin + ribonucleoside triphosphate <=> thioredoxin disulfide + H2O + 2'-deoxyribonucleoside triphosphate | intracellular | 1.17.4.2 | MetaCyc_GHG5_2758_MONOMER | -
2'-Deoxyribonucleoside diphosphate:oxidized-thioredoxin 2'-oxidoreductase | thioredoxin + ribonucleoside diphosphate <=> thioredoxin disulfide + H2O + 2'-deoxyribonucleoside diphosphate | intracellular | 1.17.4.1 | MetaCyc_GHG5_2159_MONOMER or MetaCyc_GHG5_2160_MONOMER | -
MNXR63596_i | thioredoxin + a protein-L-methionine-(S)-S-oxide <=> thioredoxin disulfide + H2O + L-methionine zwitterion | intracellular | 1.8.4.11 | MetaCyc_GHG5_2353_MONOMER | -
MNXR61744_i | H2O + a protein with N-terminal methionine <=> L-methionine zwitterion + a peptide | intracellular | 3.4.11.18 | MetaCyc_GHG5_3029_MONOMER | -
MNXR20781_i | S-adenosyl-L-methionine + an inactive ribonucleoside triphosphate reductase <=> an active ribonucleoside triphosphate reductase + 5'-deoxyadenosine + L-methionine zwitterion | intracellular | 1.97.1.- | MetaCyc_GHG5_2757_MONOMER | -
MNXR61474_i | thioredoxin + a protein-L-methionine-(R)-S-oxide <=> thioredoxin disulfide + H2O + L-methionine zwitterion | intracellular | 1.8.4.12 | MetaCyc_GHG5_2633_MONOMER | -
S-adenosyl-L-methionine:fluoride adenosyltransferase | 5'-deoxy-5'-fluoroadenosine + L-methionine zwitterion <=> S-adenosyl-L-methionine + fluoride | intracellular | 2.5.1.63 | - | -
MNXR9218_i | 2 H(+) + S-adenosyl-L-homocysteine + cobalt-precorrin-6A <=> S-adenosyl-L-methionine + cobalt-precorrin-5B | intracellular | 2.1.1.195 | - | -
MNXR9226_i | H2O + cobalt-precorrin-5A <=> H(+) + cobalt-precorrin-5B + acetaldehyde | intracellular | 3.7.1.12 | - | -
MNXR1047_i | 2 H2O + acetaldehyde <=> hydrogen peroxide + ethanol | intracellular | 1.11.1.6 | MetaCyc_GHG5_131_MONOMER or MetaCyc_GHG5_678_MONOMER | -
MNXR23435_i | ethanol + phosphate <=> ethyl phosphate(2-) + H2O | intracellular | 3.1.3.1 | MetaCyc_GHG5_1030_MONOMER or MetaCyc_GHG5_638_MONOMER or MetaCyc_GHG5_860_MONOMER or MetaCyc_GHG5_1191_MONOMER or MetaCyc_GHG5_1192_MONOMER or MetaCyc_GHG5_1377_MONOMER or MetaCyc_GHG5_1452_MONOMER | -
MNXR19333_i | nitroethane + dioxygen <=> nitrite + acetaldehyde + MNXM9214_i | intracellular | 1.13.12.16 | MetaCyc_GHG5_2261_MONOMER | -
fluoroacetaldehyde:L-threonine aldehydetransferase | 4-fluoro-L-threonine zwitterion + acetaldehyde <=> L-threonine zwitterion + fluoroacetaldehyde | intracellular | 2.2.1.8 | - | -
MNXR21689_i | fluoroacetaldehyde + glycerone phosphate <=> 5-fluoro-5-deoxy-d-ribulose-1-phosphate | intracellular | - | - | -
MNXR21688_i | 5-fluoro-5-deoxy-D-ribose-1-phosphate <=> 5-fluoro-5-deoxy-d-ribulose-1-phosphate | intracellular | 5.3.1.- | - | -
MNXR62049_i | nitrite + ferricytochrome <=> nitrate + ferrocytochrome | intracellular | 1.9.6.1 | MetaCyc_GHG5_660_MONOMER or MetaCyc_GHG5_663_MONOMER or MetaCyc_GHG5_2553_MONOMER or MetaCyc_GHG5_2554_MONOMER or MetaCyc_GHG5_2556_MONOMER or MetaCyc_GHG5_3505_MONOMER | -
MNXR24220_i | 7 H(+) + nitrite + 6 a reduced cytochrome c552 <=> 6 an oxidized cytochrome c552 + NH4(+) + 2 H2O | intracellular | 1.7.2.2 | MetaCyc_GHG5_4141_MONOMER | -
MNXR37817_i | S-adenosyl-L-homocysteine + cobalt-precorrin-5A <=> S-adenosyl-L-methionine + cobalt-precorrin-4 | intracellular | 2.1.1.133 | - | -
MNXR37816_i | H(+) + S-adenosyl-L-methionine + cobalt-precorrin-3 <=> S-adenosyl-L-homocysteine + cobalt-precorrin-4 | intracellular | 2.1.1.131 | - | -
MNXR37815_i | H(+) + S-adenosyl-L-homocysteine + cobalt-precorrin-3 <=> S-adenosyl-L-methionine + cobalt-precorrin-2 | intracellular | 2.1.1.151 | - | -
MNXR56999_i | H(+) + a 2'-O-methylguanosine18 in tRNA + S-adenosyl-L-homocysteine <=> S-adenosyl-L-methionine + a guanosine18 in tRNA | intracellular | 2.1.1.34 | MetaCyc_GHG5_4055_MONOMER | -
MNXR64198_i | thioredoxin <=> thioredoxin disulfide + 2 e(-) | intracellular | - | - | -
MNXR61741_i | H2O + protein polypeptide chain <=> an L-amino acid + a peptide | intracellular | 3.4.11.-, 3.4.11.13, 3.4.11.22, 3.4.11.23 | MetaCyc_GHG5_740_MONOMER | -
MNXR61739_i | H2O + a peptide <=> an L-amino acid + a peptide | intracellular | 3.4.11.1, 3.4.11.14, 3.4.11.16, 3.4.11.9, 3.4.16.5, 3.4.17.1, 3.4.17.18, 3.4.17.19 | MetaCyc_GHG5_416_MONOMER or MetaCyc_GHG5_950_MONOMER or MetaCyc_GHG5_2902_MONOMER or MetaCyc_GHG5_956_MONOMER | -
MNXR61958_i | 5-L-glutamyl amino acid + a peptide <=> a (5-L-glutamyl)-L-peptide + an L-amino acid | intracellular | 2.3.2.2 | MetaCyc_GHG5_1953_MONOMER | -
MNXR61746_i | H2O + tripeptide <=> an L-amino acid + dipeptide | intracellular | 3.4.11.4 | MetaCyc_GHG5_3086_MONOMER | -
MNXR36926_i | L-proline + an L-amino acid <=> a dipeptide with proline at carboxy terminal + H2O | intracellular | 3.4.13.9 | MetaCyc_GHG5_19_MONOMER | -
MNXR61756_i | H2O + oligopeptide <=> a peptide + dipeptide | intracellular | 3.4.14.2, 3.4.14.4, 3.4.15.1, 3.4.15.4, 3.4.15.5 | MetaCyc_GHG5_2451_MONOMER or MetaCyc_GHG5_1946_MONOMER or MetaCyc_GHG5_2995_MONOMER | -
MNXR61742_i | protein polypeptide chain <=> a peptide | intracellular | 3.4.11.15, 3.4.11.20, 3.4.11.21, 3.4.11.3, 3.4.11.6, 3.4.18.1, 3.4.21.-, 3.4.21.1, 3.4.21.10, 3.4.21.100, 3.4.21.102, 3.4.21.103, 3.4.21.106, 3.4.21.107, 3.4.21.108, 3.4.21.109, 3.4.21.112, 3.4.21.117, 3.4.21.118, 3.4.21.12, 3.4.21.19, 3.4.21.2, 3.4.21.20, 3.4.21.25, 3.4.21.26, 3.4.21.3, 3.4.21.34, 3.4.21.35, 3.4.21.36, 3.4.21.37, 3.4.21.39, 3.4.21.4, 3.4.21.48, 3.4.21.49, 3.4.21.50, 3.4.21.53, 3.4.21.57, 3.4.21.59, 3.4.21.61, 3.4.21.62, 3.4.21.63, 3.4.21.64, 3.4.21.65, 3.4.21.66, 3.4.21.67, 3.4.21.70, 3.4.21.71, 3.4.21.76, 3.4.21.78, 3.4.21.79, 3.4.21.80, 3.4.21.81, 3.4.21.82, 3.4.21.90, 3.4.21.91, 3.4.21.92, 3.4.21.93, 3.4.21.94, 3.4.21.96, 3.4.21.97, 3.4.21.99, 3.4.22.1, 3.4.22.10, 3.4.22.15, 3.4.22.16, 3.4.22.2, 3.4.22.25, 3.4.22.27, 3.4.22.3, 3.4.22.30, 3.4.22.31, 3.4.22.32, 3.4.22.33, 3.4.22.34, 3.4.22.35, 3.4.22.37, 3.4.22.38, 3.4.22.39, 3.4.22.41, 3.4.22.42, 3.4.22.43, 3.4.22.44, 3.4.22.46, 3.4.22.47, 3.4.22.48, 3.4.22.50, 3.4.22.51, 3.4.22.52, 3.4.22.6, 3.4.22.67, 3.4.22.7, 3.4.22.8, 3.4.23.1, 3.4.23.12, 3.4.23.16, 3.4.23.18, 3.4.23.19, 3.4.23.2, 3.4.23.20, 3.4.23.21, 3.4.23.22, 3.4.23.23, 3.4.23.24, 3.4.23.25, 3.4.23.26, 3.4.23.28, 3.4.23.29, 3.4.23.3, 3.4.23.30, 3.4.23.31, 3.4.23.32, 3.4.23.34, 3.4.23.40, 3.4.23.41, 3.4.23.42, 3.4.23.44, 3.4.23.47, 3.4.23.49, 3.4.23.5, 3.4.24.1, 3.4.24.11, 3.4.24.12, 3.4.24.15, 3.4.24.17, 3.4.24.18, 3.4.24.20, 3.4.24.21, 3.4.24.22, 3.4.24.23, 3.4.24.24, 3.4.24.25, 3.4.24.26, 3.4.24.27, 3.4.24.28, 3.4.24.29, 3.4.24.30, 3.4.24.31, 3.4.24.33, 3.4.24.34, 3.4.24.35, 3.4.24.36, 3.4.24.37, 3.4.24.38, 3.4.24.39, 3.4.24.40, 3.4.24.41, 3.4.24.42, 3.4.24.43, 3.4.24.44, 3.4.24.45, 3.4.24.46, 3.4.24.47, 3.4.24.48, 3.4.24.49, 3.4.24.50, 3.4.24.51, 3.4.24.52, 3.4.24.53, 3.4.24.54, 3.4.24.6, 3.4.24.60, 3.4.24.61, 3.4.24.62, 3.4.24.63, 3.4.24.65, 3.4.24.66, 3.4.24.67, 3.4.24.69, 3.4.24.72, 3.4.24.73, 3.4.24.74, 3.4.24.78, 3.4.24.81, 3.4.24.83, 3.4.24.85, 3.4.25.1, 5.3.4.1 | MetaCyc_GHG5_3769_MONOMER or MetaCyc_GHG5_1736_MONOMER or MetaCyc_GHG5_2821_MONOMER or MetaCyc_GHG5_587_MONOMER or MetaCyc_GHG5_2819_MONOMER or MetaCyc_GHG5_3768_MONOMER or MetaCyc_GHG5_2708_MONOMER or MetaCyc_GHG5_3758_MONOMER or MetaCyc_GHG5_2024_MONOMER or MetaCyc_GHG5_4393_MONOMER | -
MNXR61801_i | a cleaved type IV prepillin + a peptide <=> a type IV prepillin | intracellular | 3.4.23.43 | MetaCyc_GHG5_442_MONOMER | -
MNXR61806_i | H2O + peptidoglycan <=> N-acetylmuramate + a peptide | intracellular | 3.4.24.32, 3.5.1.28 | MetaCyc_GHG5_3707_MONOMER | -
MNXR61783_i | oligopeptide <=> a peptide | intracellular | 3.4.21.83, 3.4.24.16, 3.4.24.70 | MetaCyc_GHG5_1736_MONOMER or MetaCyc_GHG5_138_MONOMER or MetaCyc_GHG5_4239_MONOMER | -
MNXR61807_i | H2O + protein polypeptide chain <=> a peptide | intracellular | 3.4.24.-, 3.4.24.55, 3.4.24.76, 3.4.24.77 | MetaCyc_GHG5_1736_MONOMER | -
MNXR61786_i | H2O + a peptide with a leader sequence <=> a leader sequence + a peptide | intracellular | 3.4.21.89 | MetaCyc_GHG5_140_MONOMER or MetaCyc_GHG5_1077_MONOMER | -
MNXR61813_i | big endothelin <=> endothelin 1 + a peptide | intracellular | 3.4.24.71 | MetaCyc_GHG5_3341_MONOMER or MetaCyc_GHG5_3403_MONOMER | -
MNXR61805_i | a peptide <=> a collagen | intracellular | 3.4.24.3, 3.4.24.7 | MetaCyc_GHG5_35_MONOMER or MetaCyc_GHG5_2897_MONOMER or MetaCyc_GHG5_3109_MONOMER | -
MNXR61809_i | H2O + a O-sialoglycoprotein <=> a peptide | intracellular | 3.4.24.57 | MetaCyc_GHG5_1003_MONOMER | -
MNXR61747_i | L-proline + a peptide <=> a L-prolyl peptide + H2O | intracellular | 3.4.11.5 | MetaCyc_GHG5_4082_MONOMER | -
ATP:nucleoside-diphosphate phosphotransferase | H(+) + ATP + ribonucleoside diphosphate <=> ribonucleoside triphosphate + ADP | intracellular | 2.7.4.6 | MetaCyc_GHG5_1583_MONOMER | -
diphosphate phosphohydrolase | H(+) + 2 phosphate <=> diphosphate(3-) + H2O | intracellular | 3.6.1.1 | MetaCyc_GHG5_2284_MONOMER | -
MNXR64146_i | diphosphate(3-) + AMP + a (R)-2-hydroxy straight chain 2,3,4-saturated fatty acyl CoA <=> CoA + ATP + a (R)-2-hydroxy straight chain 2,3,4-saturated fatty acid | intracellular | 6.2.1.- | - | -
MNXR22215_i | 2 Fe(2+) + 2 dioxygen <=> 2 Fe(3+) + 2 superoxide | intracellular | - | - | -
RXN-13907 | L-phenylalanine + 10-formyltetrahydrofolate(2-) + dioxygen <=> L-tyrosine zwitterion + 10-formyltetrahydrofolate-4a-carbinolamine: C20H21N7O8 | intracellular | - | MetaCyc_GHG5_1507_MONOMER | -
L-phenylalanine,tetrahydrobiopterin:oxygen oxidoreductase(4-hydroxylating) | 5,6,7,8-tetrahydrobiopterin + dioxygen + L-phenylalanine <=> 4a-hydroxytetrahydrobiopterin + L-tyrosine zwitterion | intracellular | 1.14.16.1 | MetaCyc_GHG5_1507_MONOMER | -
RXN-13908 | 10-formyltetrahydrofolate-4a-carbinolamine: C20H21N7O8 <=> q-10-formyldihydrofolate: C20H19N7O7 + H2O | intracellular | - | MetaCyc_GHG5_1508_MONOMER | -
MNXR62085_i | H(+) + queuine + a guanine34 in tRNA <=> guanine + queuosine at position 34 of a tRNA | intracellular | 2.4.2.29 | MetaCyc_GHG5_1555_MONOMER | -
MNXR49556_i | an epoxyqueuosine34 in tRNA <=> queuosine at position 34 of a tRNA | intracellular | - | MetaCyc_GHG5_3358_MONOMER | -
MNXR21687_i | 5'-deoxy-5'-fluoroadenosine + phosphate <=> 5-fluoro-5-deoxy-D-ribose-1-phosphate + adenine | intracellular | 2.4.2.1 | MetaCyc_GHG5_675_MONOMER or MetaCyc_GHG5_1806_MONOMER or MetaCyc_GHG5_3188_MONOMER or MetaCyc_GHG5_3953_MONOMER | -
MNXR21667_i | 5'-chloro-5'-deoxyadenosine + phosphate <=> 5-chloro-5-deoxyribose 1-phosphate + adenine | intracellular | 2.4.2.1 | MetaCyc_GHG5_675_MONOMER or MetaCyc_GHG5_1806_MONOMER or MetaCyc_GHG5_3188_MONOMER or MetaCyc_GHG5_3953_MONOMER | -
RXN-14029 | a purine 2'-deoxyribonucleoside: + phosphate <=> purine nucleobase + 2-deoxy-alpha-D-ribose 1-phosphate(2-) | intracellular | - | MetaCyc_GHG5_675_MONOMER or MetaCyc_GHG5_1806_MONOMER or MetaCyc_GHG5_3188_MONOMER or MetaCyc_GHG5_3953_MONOMER | -
MNXR37237_i | purine ribonucleoside + phosphate <=> alpha-D-ribose 1-phosphate(2-) + purine nucleobase | intracellular | 2.4.2.1 | MetaCyc_GHG5_675_MONOMER or MetaCyc_GHG5_1806_MONOMER or MetaCyc_GHG5_3188_MONOMER or MetaCyc_GHG5_3953_MONOMER | -
MNXR62674_i | 3 H(+) + selenous acid + AMP + glutathione disulfide(2-) <=> 2 H(+) + adenosine 5'-phosphoselenate + 2 glutathione | intracellular | 1.8.4.9 | - | -
MNXR23659_i | hypoglycin A + glutathione <=> hypoglycin B + L-cysteinylglycine | intracellular | 2.3.2.2 | MetaCyc_GHG5_1953_MONOMER | -
S-(2-Hydroxyacyl)glutathione hydrolase | H2O + S-(2-hydroxyacyl)glutathione <=> glutathione + 2-hydroxy carboxylate | intracellular | 3.1.2.6 | MetaCyc_GHG5_2533_MONOMER | -
MNXR63158_i | glutathione + 4-hydroxynon-2-enal <=> 4-hydroxy-2-nonenal-glutathione conjugate | intracellular | 2.5.1.18 | MetaCyc_GHG5_1220_MONOMER or MetaCyc_GHG5_3404_MONOMER | -
MNXR20437_i | glutathione + RX <=> HX + a glutathione-toxin conjugate | intracellular | 2.5.1.18 | MetaCyc_GHG5_1220_MONOMER or MetaCyc_GHG5_3404_MONOMER | -
MNXR61974_i | H(+) + 2,4-dinitrophenyl-S-glutathione + Cl(-) <=> 1-chloro-2,4-dinitrobenzene + glutathione | intracellular | 2.5.1.18 | MetaCyc_GHG5_1220_MONOMER or MetaCyc_GHG5_3404_MONOMER | -
O3-Acetyl-L-serine acetate-lyase (adding hydrogen sulfide) | 2 H(+) + acetate + L-selenocysteine zwitterion <=> H(+) + O-acetyl-L-serine zwitterion + hydrogen selenide | intracellular | 2.5.1.47 | MetaCyc_GHG5_1767_MONOMER or MetaCyc_GHG5_3822_MONOMER | -
MNXR22275_i | H2O + 2 an oxidized pseudoazurin + dinitrogen oxide <=> 2 H(+) + a reduced pseudoazurin + 2 nitric oxide | intracellular | 1.7.9.- | MetaCyc_GHG5_3820_MONOMER | -
MNXR22557_i | pyruvate + hydroxylamine <=> H2O + pyruvate oxime | intracellular | - | - | -
MNXR63914_i | alpha-lactose <=> beta-(1->6)-galactobiose | intracellular | 3.2.1.- | MetaCyc_GHG5_618_MONOMER | -
MNXR57496_i | H(+) + ascorbate + L-dehydroascorbate <=> 2 Ascorbate radical | intracellular | 1.11.1.11 | - | -
MNXR56782_i | 2 H2O + 2 Ascorbate radical <=> 2 H(+) + 2 ascorbate + hydrogen peroxide | intracellular | 1.11.1.11 | - | -
MNXR22154_i | H(+) + 2 ascorbate + hydrogen peroxide <=> ascorbate + 2 H2O + L-dehydroascorbate | intracellular | 1.11.1.11 | - | -
MNXR22392_i | H(+) + H2O + L-dehydroascorbate <=> dehydroascorbate (bicyclic form) | intracellular | - | - | -
MNXR22397_i | 3 H(+) + cyclic-2,3-O-oxalyl-L-threonate <=> dehydroascorbate (bicyclic form) | intracellular | - | - | -
MNXR22391_i | H(+) + 2,3-diketogulonate <=> dehydroascorbate (bicyclic form) | intracellular | - | - | -
MNXR22393_i | 3 H(+) + L-threonate + oxalate(2-) <=> hydrogen peroxide + dehydroascorbate (bicyclic form) | intracellular | - | - | -
Adenosine 3',5'-bisphosphate 3'-phosphohydrolase | H2O + adenosine 3',5'-bisphosphate <=> AMP + phosphate | intracellular | 3.1.3.7 | MetaCyc_GHG5_163_MONOMER or MetaCyc_GHG5_1499_MONOMER | -
MNXR1767_i | H(+) + dopamine 3-O-sulfate + adenosine 3',5'-bisphosphate <=> dopamine + 3'-phosphoadenosine-5'-phosphosulfate | intracellular | 2.8.2.1 | MetaCyc_GHG5_1669_MONOMER or MetaCyc_GHG5_4196_MONOMER or MetaCyc_GHG5_4201_MONOMER | -
MNXR20941_i | H(+) + adenosine 3',5'-bisphosphate + thyroxine sulfate(1-) <=> 3'-phosphoadenosine-5'-phosphosulfate + thyroxine | intracellular | 2.8.2.1 | MetaCyc_GHG5_1669_MONOMER or MetaCyc_GHG5_4196_MONOMER or MetaCyc_GHG5_4201_MONOMER | -
MNXR21030_i | H(+) + serotonin O-sulfate + adenosine 3',5'-bisphosphate <=> serotonin + 3'-phosphoadenosine-5'-phosphosulfate | intracellular | 2.8.2.1 | MetaCyc_GHG5_1669_MONOMER or MetaCyc_GHG5_4196_MONOMER or MetaCyc_GHG5_4201_MONOMER | -
MNXR62275_i | H(+) + 6-sulfatoxymelatonin + adenosine 3',5'-bisphosphate <=> 3'-phosphoadenosine-5'-phosphosulfate + 6-hydroxymelatonin | intracellular | 2.8.2.1 | MetaCyc_GHG5_1669_MONOMER or MetaCyc_GHG5_4196_MONOMER or MetaCyc_GHG5_4201_MONOMER | -
MNXR5132_i | H(+) + adenosine 3',5'-bisphosphate + triiodothyronine sulfate <=> 3,3',5-triiodo-L-thyronine + 3'-phosphoadenosine-5'-phosphosulfate | intracellular | 2.8.2.1 | MetaCyc_GHG5_1669_MONOMER or MetaCyc_GHG5_4196_MONOMER or MetaCyc_GHG5_4201_MONOMER | -
MNXR22911_i | H2O + a trans-2-enoyl-CoA <=> a (3R)-3-hydroxyacyl-CoA | intracellular | 4.2.1.119 | MetaCyc_GHG5_2240_MONOMER or MetaCyc_GHG5_2260_MONOMER or MetaCyc_GHG5_2262_MONOMER or MetaCyc_GHG5_2275_MONOMER or MetaCyc_GHG5_2922_MONOMER or MetaCyc_GHG5_2923_MONOMER or MetaCyc_GHG5_2942_MONOMER or MetaCyc_GHG5_3737_MONOMER or MetaCyc_GHG5_3878_MONOMER | -
MNXR22956_i | a cis-2-enoyl-CoA + H2O <=> a (3R)-3-hydroxyacyl-CoA | intracellular | 4.2.1.17 | MetaCyc_GHG5_2240_MONOMER or MetaCyc_GHG5_2260_MONOMER or MetaCyc_GHG5_2262_MONOMER or MetaCyc_GHG5_2275_MONOMER or MetaCyc_GHG5_2922_MONOMER or MetaCyc_GHG5_2923_MONOMER or MetaCyc_GHG5_2942_MONOMER or MetaCyc_GHG5_3737_MONOMER or MetaCyc_GHG5_3878_MONOMER | -
MNXR20332_i | a cis-3-enoyl-CoA <=> a trans-2-enoyl-CoA | intracellular | 5.3.3.8 | MetaCyc_GHG5_18_MONOMER | -